Oxidative Phosphorylation in Clostridium pasteurianum BC1
Subsystem of EMBL GEMs Clostridium pasteurianum BC1, a genome-scale metabolic model of Clostridium pasteurianum BC1. It holds 6 reactions and 4 genes.
The model file names no subsystems; reactions are grouped by the subsystem or pathway that their identifiers have in BiGG, VMH, KEGG or MetaCyc, so a group may be only a fragment of its pathway.

1. Calcium transport via ABC system, EC 3.6.3.8
   ATP [cytosol] + H2O [cytosol] + Calcium [extracellular space] -> ADP [cytosol] + Calcium [cytosol] + H+ [cytosol] + Phosphate [cytosol]
   Genes: WP_015616323.1

2. NADPH Quinone Reductase (Ubiquinone-8)
   H+ + NADPH + Ubiquinone-8 -> NADP+ + Ubiquinol-8  (cytosol)
   Genes: WP_015617412.1

3. NADPH Quinone Reductase (Menaquinone-8)
   H+ + Menaquinone 8 + NADPH -> Menaquinol 8 + NADP+  (cytosol)
   Genes: WP_015617412.1

4. Thioredoxin reductase (NADPH), EC 1.8.1.9
   H+ + NADPH + Oxidized thioredoxin -> NADP+ + Reduced thioredoxin  (cytosol)
   Genes: WP_015617437.1 or WP_015617602.1

5. NADPH Quinone Reductase (2-Demethylmenaquinone-8)
   2-Demethylmenaquinone 8 + H+ + NADPH -> 2-Demethylmenaquinol 8 + NADP+  (cytosol)
   Genes: WP_015617412.1

6. Trimethylamine N-oxide reductase (demethylmenaquinol 8)
   2-Demethylmenaquinol 8 [cytosol] + H+ [extracellular space] + Trimethylamine N-oxide [extracellular space] -> 2-Demethylmenaquinone 8 [cytosol] + H2O [extracellular space] + Trimethylamine [extracellular space]

Genes: WP_015616323.1, WP_015617412.1, WP_015617437.1, WP_015617602.1